AGORA2 Bacteroides sp 2 2 4: Fructose and mannose metabolism
Organism: Bacteroides sp 2 2 4
15 reactions and 22 genes.

1. D-Fructose 1-Phosphate D-Glyceraldehyde-3-Phosphate-Lyase, EC 4.1.2.13
   D-Fructose 1-phosphate ⇌ Dihydroxyacetone phosphate + D-Glyceraldehyde  (cytosol)
   Genes: 469590.5.peg.213

2. L-fuculose 1-phosphate aldolase, EC 4.1.2.17
   L-Fuculose 1-phosphate ⇌ Dihydroxyacetone phosphate + (S)-lactaldehyde  (cytosol)
   Genes: 469590.5.peg.3687

3. Rhamnulose-1-phosphate aldolase, EC 4.1.2.19
   L-Rhamnulose 1-phosphate ⇌ Dihydroxyacetone phosphate + (S)-lactaldehyde  (cytosol)
   Genes: 469590.5.peg.3420

4. L-fucose isomerase, EC 5.3.1.25
   L-fucose ⇌ L-fuculose  (cytosol)
   Genes: 469590.5.peg.3688

5. L-fuculokinase, EC 2.7.1.51
   ATP + L-fuculose → ADP + L-Fuculose 1-phosphate + H+  (cytosol)
   Genes: 469590.5.peg.3686

6. GDP-L-Fucose Synthase, EC 1.1.1.271
   GDP-4-dehydro-6-deoxy-alpha-D-mannose(2-) + H+ + NADPH → GDP-L-fucose(2-) + NADP+  (cytosol)
   Genes: 469590.5.peg.2575

7. Mannose-1-Phosphate Guanylyltransferase (GDP), EC 2.7.7.22
   GDP + H+ + D-Mannose 1-phosphate → GDP-alpha-D-mannose(2-) + phosphate  (cytosol)
   Genes: 469590.5.peg.3809 or 469590.5.peg.4475

8. Alpha-galactosidase (EC 3.2.1.22)
   H2O + mannotriose (beta-1,4) ⇌ D-Galactose + Melibiose  (cytosol)
   Genes: 469590.5.peg.1056 or 469590.5.peg.1484 or 469590.5.peg.1499 or 469590.5.peg.2740 or (469590.5.peg.2841 and 469590.5.peg.2843 and 469590.5.peg.2844) or 469590.5.peg.4318

9. D-mannitol dehydrogenase, EC 1.1.1.67, 1.1.1.11
   D-Mannitol + NAD+ ⇌ D-Fructose + H+ + NADH  (cytosol)
   Genes: 469590.5.peg.2075

10. Hexokinase (D-Fructose:ATP), EC 2.7.1.1, 2.7.1.4
   ATP + D-Fructose → ADP + D-Fructose 6-phosphate + H+  (cytosol)

11. Mannose-6-Phosphate Isomerase, EC 5.3.1.8
   D-Mannose 6-phosphate ⇌ D-Fructose 6-phosphate  (cytosol)
   Genes: 469590.5.peg.859

12. xylose isomerase, EC 5.3.1.5
   D-glucose ⇌ D-Fructose  (cytosol)
   Genes: 469590.5.peg.4557

13. Phosphomannomutase, EC 5.4.2.8
   D-Mannose 1-phosphate ⇌ D-Mannose 6-phosphate  (cytosol)
   Genes: 469590.5.peg.4080

14. L-rhamnose isomerase, EC 5.3.1.14
   L-Rhamnose ⇌ L-Rhamnulose  (cytosol)
   Genes: 469590.5.peg.3422

15. rhamnulokinase, EC 2.7.1.5
   ATP + L-Rhamnulose → ADP + H+ + L-Rhamnulose 1-phosphate  (cytosol)
   Genes: 469590.5.peg.3423

Genes: 469590.5.peg.213, 469590.5.peg.3688, 469590.5.peg.3686, 469590.5.peg.3687, 469590.5.peg.2575, 469590.5.peg.3809, 469590.5.peg.4475, 469590.5.peg.859, 469590.5.peg.1056, 469590.5.peg.1484, 469590.5.peg.1499, 469590.5.peg.2740, 469590.5.peg.2841, 469590.5.peg.2843, 469590.5.peg.2844, 469590.5.peg.4318, 469590.5.peg.2075, 469590.5.peg.4080, 469590.5.peg.3422, 469590.5.peg.3423, 469590.5.peg.3420, 469590.5.peg.4557